Pathway: Ribosome - Mesorhizobium sp. Pch-S
KEGG pathway mesp03010
Organism: Mesorhizobium sp. Pch-S (Prokaryotes > Bacteria > Alphaproteobacteria > Mesorhizobium)
Derived from the reference map by orthology, which does not show that the pathway is active here.
Class: Genetic Information Processing > Translation

Genes:
  C1M53_11720: 16S ribosomal RNA [K01977]
  C1M53_15235: 16S ribosomal RNA [K01977]
  C1M53_11735: 23S ribosomal RNA [K01980]
  C1M53_15250: 23S ribosomal RNA [K01980]
  rrf (C1M53_11740): 5S ribosomal RNA [K01985]
  rrf (C1M53_15255): 5S ribosomal RNA [K01985]
  rpsB (C1M53_26940): 30S ribosomal protein S2 [K02967]
  C1M53_29895: 30S ribosomal protein S3 [K02982]
  C1M53_31085: 30S ribosomal protein S4 [K02986]
  C1M53_29840: 30S ribosomal protein S5 [K02988]
  C1M53_00235: 30S ribosomal protein S6 [K02990]
  C1M53_29945: 30S ribosomal protein S7 [K02992]
  C1M53_29855: 30S ribosomal protein S8 [K02994]
  C1M53_00135: 30S ribosomal protein S9 [K02996]
  C1M53_29930: 30S ribosomal protein S10 [K02946]
  C1M53_29810: 30S ribosomal protein S11 [K02948]
  C1M53_29950: 30S ribosomal protein S12 [K02950]
  C1M53_29815: 30S ribosomal protein S13 [K02952]
  C1M53_29860: 30S ribosomal protein S14 [K02954]
  C1M53_01975: 30S ribosomal protein S15 [K02956]
  C1M53_12225: 30S ribosomal protein S16 [K02959]
  C1M53_29880: 30S ribosomal protein S17 [K02961]
  rpsR (C1M53_00240): 30S ribosomal protein S18 [K02963]
  C1M53_29905: 30S ribosomal protein S19 [K02965]
  C1M53_01880: 30S ribosomal protein S20 [K02968]
  rpsU (C1M53_17615): 30S ribosomal protein S21 [K02970]
  C1M53_30010: 50S ribosomal protein L1 [K02863]
  C1M53_29910: 50S ribosomal protein L2 [K02886]
  C1M53_29925: 50S ribosomal protein L3 [K02906]
  C1M53_29920: 50S ribosomal protein L4 [K02926]
  C1M53_29865: 50S ribosomal protein L5 [K02931]
  C1M53_29850: 50S ribosomal protein L6 [K02933]
  C1M53_00245: 50S ribosomal protein L9 [K02939]
  C1M53_30005: 50S ribosomal protein L10 [K02864]
  rplK (C1M53_30015): 50S ribosomal protein L11 [K02867]
  C1M53_30000: 50S ribosomal protein L7/L12 [K02935]
  C1M53_00130: 50S ribosomal protein L13 [K02871]
  C1M53_29875: 50S ribosomal protein L14 [K02874]
  C1M53_29830: 50S ribosomal protein L15 [K02876]
  C1M53_29890: 50S ribosomal protein L16 [K02878]
  C1M53_29800: 50S ribosomal protein L17 [K02879]
  C1M53_29845: 50S ribosomal protein L18 [K02881]
  C1M53_11910: 50S ribosomal protein L19 [K02884]
  C1M53_09835: 50S ribosomal protein L20 [K02887]
  C1M53_29900: 50S ribosomal protein L22 [K02890]
  C1M53_29915: 50S ribosomal protein L23 [K02892]
  C1M53_29870: 50S ribosomal protein L24 [K02895]
  C1M53_20095: 50S ribosomal protein L25 [K02897]
  C1M53_13080: 50S ribosomal protein L27 [K02899]
  C1M53_14155: 50S ribosomal protein L28 [K02902]
  C1M53_29885: 50S ribosomal protein L29 [K02904]
  C1M53_29835: 50S ribosomal protein L30 [K02907]
  C1M53_13680: 50S ribosomal protein L31 [K02909]
  C1M53_14485: 50S ribosomal protein L32 [K02911]
  rpmG (C1M53_25995): 50S ribosomal protein L33 [K02913]
  C1M53_10890: 50S ribosomal protein L34 [K02914]
  C1M53_09840: 50S ribosomal protein L35 [K02916]
  C1M53_14430: 50S ribosomal protein L36 [K02919]
